AGORA2 Bacteroides pyogenes JCM 6292: Purine synthesis
Organism: Bacteroides pyogenes JCM 6292
8 reactions and 7 genes.

reaction | equation | compartment | EC | gene rule | PMID
ADSL1r: adenylsuccinate lyase | N6-(1,2-Dicarboxyethyl)-AMP ⇌ AMP + Fumarate | cytosol | 4.3.2.2 | JCM6292_RS01985 | -
ADSL2r: adenylosuccinate lyase | (S)-2-[5-Amino-1-(5-phospho-D-ribosyl)imidazole-4-carboxamido]succinate ⇌ 5-Amino-1-(5-Phospho-D-ribosyl)imidazole-4-carboxamide + Fumarate | cytosol | 4.3.2.2 | JCM6292_RS01985 | -
PRAGS: phosphoribosylglycinamide synthetase | ATP + Glycine + 5-Phospho-beta-D-ribosylamine → ADP + N1-(5-Phospho-D-ribosyl)glycinamide + proton + hydrogenphosphate | cytosol | 6.3.4.13 | JCM6292_RS00965 | -
GARFTi: phosphoribosylglycinamide formyltransferase, irreversible | 10-Formyltetrahydrofolate + N1-(5-Phospho-D-ribosyl)glycinamide → N2-Formyl-N1-(5-phospho-D-ribosyl)glycinamide + proton + 5,6,7,8-Tetrahydrofolate | cytosol | 2.1.2.2 | JCM6292_RS03645 | -
PRFGS: Phosphoribosylformylglycinamidine Synthase | ATP + N2-Formyl-N1-(5-phospho-D-ribosyl)glycinamide + L-glutamine + Water → ADP + 2-(Formamido)-N1-(5-phospho-D-ribosyl)acetamidine + L-glutamate + proton + hydrogenphosphate | cytosol | 6.3.5.3 | JCM6292_RS09405 and unknown gene and JCM6292_RS09405 | -
PRAIS: phosphoribosylaminoimidazole synthase | ATP + 2-(Formamido)-N1-(5-phospho-D-ribosyl)acetamidine → ADP + 5-amino-1-(5-phospho-D-ribosyl)imidazole + 2 proton + hydrogenphosphate | cytosol | 6.3.3.1 | JCM6292_RS05260 | -
AIRC4: Phosphoribosylaminoimidazole carboxylase | 5-amino-1-(5-phospho-D-ribosyl)imidazole + ATP + Bicarbonate → 5-amino-1-(5-phospho-D-ribosyl)imidazole-4-carboxylate + ADP + proton + hydrogenphosphate | cytosol | 4.1.1.21 | JCM6292_RS06130 and unknown gene | -
GART: GAR transformylase-T | ATP + Formate + N1-(5-Phospho-D-ribosyl)glycinamide → ADP + N2-Formyl-N1-(5-phospho-D-ribosyl)glycinamide + proton + hydrogenphosphate | cytosol | 2.1.2.- | JCM6292_RS09560 | -